One subsystem of Path2Models BMID000000142414, a genome-scale metabolic model of secondary endosymbiont of Ctenarytaina eucalypti: 4 reactions and 2 genes.
The model assigns no subsystems; reactions are grouped by the KEGG pathway of their KEGG reaction, so a group may be only a fragment of its pathway. Arrows are two-way because the pipeline did not curate directions.

- 2 5'-deoxyadenosine + 2 L-methionine zwitterion + a [lipoyl-carrier protein] N6-lipoyl-L-lysine <=> 2 S-adenosyl-L-methionine + Protein N6-(octanoyl)lysine + 2 a sulfur acceptor in the intracellular. protein N6-(octanoyl)lysine:sulfur sulfurtransferase (EC 2.8.1.8), encoded by A359_02860. KEGG R07767.
- apoprotein + octanoyl-[acyl-carrier protein] <=> Protein N6-(octanoyl)lysine + holo-[acyl-carrier protein] in the intracellular. octanoyl-[acp]:protein N6-octanoyltransferase (EC 2.3.1.181), encoded by A359_02850. KEGG R07766.
- holo-[acyl-carrier protein] + a [lipoyl-carrier protein] N6-lipoyl-L-lysine <=> Lipoyl-[acp] + apoprotein in the intracellular. lipoyl-[acp]:protein N6-lipoyltransferase (EC 2.3.1.181), encoded by A359_02850. KEGG R07769.
- 2 5'-deoxyadenosine + 2 L-methionine zwitterion + Lipoyl-[acp] <=> 2 S-adenosyl-L-methionine + 2 a sulfur acceptor + octanoyl-[acyl-carrier protein] in the intracellular. octanoyl-[acp]:sulfur sulfurtransferase (EC 2.8.1.8), encoded by A359_02860. KEGG R07768.

Genes: A359_02860, A359_02850

Subsystem: Lipoic acid metabolism